One subsystem of filtered-Reactions.tbl (DriesClose/Validation-PaRMMoSaHN), a genome-scale metabolic model of an organism or community that the file does not name: 42 reactions and 8 genes.

1. 2,5-dioxopentanoate:NADP+ 5-oxidoreductase, EC 1.2.1.3, 1.1.1.70
   H2O + NADP + 2,5-Dioxopentanoate ⇌ 2 H+ + 2-Oxoglutarate + NADPH  (cytosol)
   Genes: OCPOBL_10960 or OCPOBL_13455

2. Ethanol:NAD+ oxidoreductase, EC 1.1.1.1
   NAD + Ethanol ⇌ H+ + NADH + Acetaldehyde  (cytosol)
   Genes: OCPOBL_06535 or OCPOBL_15640

3. Acetaldehyde:NAD+ oxidoreductase, EC 1.2.1.3, 1.1.1.70
   H2O + NAD + Acetaldehyde → 2 H+ + NADH + Acetate  (cytosol)
   Genes: OCPOBL_10960 or OCPOBL_13455

4. 3-aminopropanal:NAD+ oxidoreductase, EC 1.2.1.3, 1.1.1.70
   2 H+ + NADH + beta-Alanine ⇌ H2O + NAD + 3-Aminopropanal  (cytosol)
   Genes: OCPOBL_10960 or OCPOBL_13455

5. Glycerol:NAD+ oxidoreductase, EC 1.1.1.1
   NAD + Glycerol ⇌ H+ + NADH + D-Glyceraldehyde  (cytosol)
   Genes: OCPOBL_06535 or OCPOBL_15640 or OCPOBL_23490

6. D-Glyceraldehyde:NAD+ oxidoreductase, EC 1.2.1.3, 1.1.1.70
   H2O + NAD + D-Glyceraldehyde → 2 H+ + NADH + Glycerate  (cytosol)
   Genes: OCPOBL_10960 or OCPOBL_13455

7. 4-Aminobutyraldehyde:NAD+ oxidoreductase, EC 1.2.1.3, 1.1.1.70
   H2O + NADP + 4-Aminobutanal → 2 H+ + NADPH + GABA  (cytosol)
   Genes: OCPOBL_10960 or OCPOBL_13455

8. Retinol:NAD+ oxidoreductase, EC 1.1.1.1
   NAD + Retinol ⇌ H+ + NADH + Retinal  (cytosol)
   Genes: OCPOBL_06535 or OCPOBL_15640

9. Propane-1,3-diol:NAD+ 1-oxidoreductase, EC 1.1.1.1
   H+ + NADH + Propanal ⇌ NAD + Optal  (cytosol)
   Genes: OCPOBL_06535 or OCPOBL_10960 or OCPOBL_14770 or OCPOBL_15640 or OCPOBL_18875

10. 4-aminobutanal:NAD+ 1-oxidoreductase, EC 1.2.1.3, 1.1.1.70
   H2O + NAD + 4-Aminobutanal → 2 H+ + NADH + GABA  (cytosol)
   Genes: OCPOBL_10960 or OCPOBL_13455

11. Phenylethylalcohol:NAD+ oxidoreductase, EC 1.1.1.1
   NAD + 2-phenylethanol ⇌ H+ + NADH + alpha-Tolualdehyde  (cytosol)
   Genes: OCPOBL_06535 or OCPOBL_15640

12. Indole-3-acetaldehyde:NAD+ oxidoreductase, EC 1.2.1.3, 1.1.1.70
   H2O + NAD + Indoleacetaldehyde ⇌ 2 H+ + NADH + Indoleacetate  (cytosol)
   Genes: OCPOBL_10960 or OCPOBL_13455

13. 2-Propyn-1-al:NAD+ oxidoreductase, EC 1.2.1.3, 1.1.1.70
   H2O + NAD + 2-Propyn-1-al ⇌ 2 H+ + NADH + Propynoate  (cytosol)
   Genes: OCPOBL_10960 or OCPOBL_13455

14. D-Glucuronolactone:NAD+ oxidoreductase, EC 1.2.1.3, 1.1.1.70
   2 H2O + NAD + Glucurone → 3 H+ + NADH + D-Glucarate  (cytosol)
   Genes: OCPOBL_10960 or OCPOBL_13455

15. 4-Trimethylammoniobutanal:NAD+ 1-oxidoreductase, EC 1.2.1.3, 1.1.1.70
   H2O + NAD + 4-Trimethylammoniobutanal ⇌ 2 H+ + NADH + gamma-butyrobetaine  (cytosol)
   Genes: OCPOBL_10960 or OCPOBL_13455

16. 3,4-Dihydroxyphenylacetaldehyde:NAD+ oxidoreductase, EC 1.2.1.3, 1.1.1.70
   H2O + NAD + Protocatechuatealdehyde ⇌ 2 H+ + NADH + Homoprotocatechuate  (cytosol)
   Genes: OCPOBL_10960 or OCPOBL_13455

17. (S)-Methylmalonate semialdehyde:NAD+ oxidoreductase, EC 1.2.1.3, 1.1.1.70
   H2O + NAD + 3-Oxo-2-methylpropanoate ⇌ 2 H+ + NADH + Methylmalonate  (cytosol)
   Genes: OCPOBL_10960 or OCPOBL_13455

18. Imidazole acetaldehyde:NAD+ oxidoreductase, EC 1.2.1.3, 1.1.1.70
   H2O + NAD + Imidazole acetaldehyde ⇌ 2 H+ + NADH + 4-Imidazoleacetate  (cytosol)
   Genes: OCPOBL_10960 or OCPOBL_13455

19. 4-Hydroxyphenylethanol:NAD+ oxidoreductase, EC 1.1.1.1
   NAD + Tyrosol ⇌ H+ + NADH + 4-Hydroxyphenylacetaldehyde  (cytosol)
   Genes: OCPOBL_06535 or OCPOBL_15640

20. rxn03282, EC 1.1.1.1
   NAD + 5beta-Cholestane-3alpha,7alpha,26-triol ⇌ H+ + NADH + 3alpha,7alpha-Dihydroxy-5beta-cholestan-26-al  (cytosol)
   Genes: OCPOBL_06535 or OCPOBL_15640

21. 3alpha,7alpha-Dihydroxy-5beta-cholestan-26-al:NAD+ oxidoreductase, EC 1.2.1.3, 1.1.1.70
   H2O + NAD + 3alpha,7alpha-Dihydroxy-5beta-cholestan-26-al ⇌ 2 H+ + NADH + 3alpha,7alpha-Dihydroxy-5beta-cholestanate  (cytosol)
   Genes: OCPOBL_10960 or OCPOBL_13455

22. 3,4-Dihydroxyphenylethyleneglycol:NAD+ oxidoreductase, EC 1.1.1.1
   NAD + 3,4-Dihydroxyphenylethyleneglycol ⇌ H+ + NADH + 3,4-Dihydroxymandelaldehyde  (cytosol)
   Genes: OCPOBL_06535 or OCPOBL_15640

23. 3,4-Dihydroxymandelaldehyde:NAD+ oxidoreductase, EC 1.2.1.3, 1.1.1.70
   H2O + NAD + 3,4-Dihydroxymandelaldehyde ⇌ 2 H+ + NADH + Dihydroxymandelic acid  (cytosol)
   Genes: OCPOBL_10960 or OCPOBL_13455

24. 3-Methoxy-4-hydroxyphenylglycolaldehyde:NAD+ oxidoreductase, EC 1.2.1.3, 1.1.1.70
   H2O + NAD + 3-Methoxy-4-hydroxyphenylglycolaldehyde ⇌ 2 H+ + NADH + Vanillylmandelic acid  (cytosol)
   Genes: OCPOBL_10960 or OCPOBL_13455

25. 5-Hydroxyindoleacetaldehyde:NAD+ oxidoreductase, EC 1.2.1.3, 1.1.1.70
   H2O + NAD + 5-Hydroxyindoleacetaldehyde ⇌ 2 H+ + NADH + 5-Hydroxyindoleacetate  (cytosol)
   Genes: OCPOBL_10960 or OCPOBL_13455

26. N4-Acetylaminobutanal:NAD+ oxidoreductase, EC 1.2.1.3, 1.1.1.70
   H2O + NAD + N4-Acetylaminobutanal ⇌ 2 H+ + NADH + 4-Acetamidobutanoate  (cytosol)
   Genes: OCPOBL_10960 or OCPOBL_13455

27. Chloroacetaldehyde:NAD+ oxidoreductase, EC 1.2.1.3, 1.1.1.70
   H2O + NAD + 2-Chloroethanal ⇌ 2 H+ + NADH + Chloroacetic acid  (cytosol)
   Genes: OCPOBL_10960 or OCPOBL_13455

28. 3-Methylbutanol:NAD(P) oxidoreductase, EC 1.1.1.1
   NAD + Isoamyl alcohol ⇌ H+ + NADH + 3-Methylbutanal  (cytosol)
   Genes: OCPOBL_06535 or OCPOBL_15640

29. Aldehyde:NAD+ oxidoreductase, EC 1.2.1.3, 1.1.1.70
   H2O + NAD + Perillaldehyde ⇌ 2 H+ + NADH + Perillic acid  (cytosol)
   Genes: OCPOBL_10960 or OCPOBL_13455

30. 1-hydroxymethylnaphthalene:NAD+ oxidoreductase, EC 1.1.1.1
   NAD + 1-Naphthalenemethanol ⇌ H+ + NADH + 1-Naphthaldehyde  (cytosol)
   Genes: OCPOBL_06535 or OCPOBL_15640

31. (2-naphthyl)methanol:NAD+ oxidoreductase, EC 1.1.1.1
   NAD + (2-Naphthyl)methanol ⇌ H+ + NADH + 2-Naphthaldehyde  (cytosol)
   Genes: OCPOBL_06535 or OCPOBL_15640

32. Trichloroethanol:NAD+ oxidoreductase, EC 1.1.1.1
   H+ + NADH + Chloral hydrate → H2O + NAD + Trichloroethanol  (cytosol)
   Genes: OCPOBL_06535 or OCPOBL_15640

33. 3'-Phosphoadenylylsulfate:phenol sulfotransferase, EC 2.8.2.1
   3-phosphoadenylylsulfate + Phenol → H+ + Adenosine 3-5-bisphosphate + Arylsulfate  (cytosol)
   Genes: OCPOBL_21180

34. 1-octanal dehydrogenase (NAD+), EC 1.2.1.3, 1.1.1.70
   H2O + NAD + octanal ⇌ 2 H+ + NADH + octanoate  (cytosol)
   Genes: OCPOBL_10960 or OCPOBL_13455

35. fatty aldehyde dehydrogenase, EC 1.2.1.3, 1.1.1.70
   H2O + NAD + 1-Octanal ⇌ 2 H+ + NADH + octanoate  (cytosol)
   Genes: OCPOBL_10960 or OCPOBL_13455

36. alcophosphamide:NAD+ oxidoreductase, EC 1.1.1.1
   H+ + NADH + Aldophosphamide ⇌ NAD + Alcophosphamide  (cytosol)
   Genes: OCPOBL_06535 or OCPOBL_15640

37. 2-phenyl-1,3-propanediol monocarbamate:NAD+ oxidoreductase, EC 1.1.1.1
   NAD + 2-Phenyl-1,3-propanediol monocarbamate ⇌ H+ + NADH + 3-Carbamoyl-2-phenylpropionaldehyde  (cytosol)
   Genes: OCPOBL_06535 or OCPOBL_15640

38. 4-hydroxy-5-phenyltetrahydro-1,3-oxazin-2-one:NAD+ oxidoreductase, EC 1.1.1.1
   NAD + 4-Hydroxy-5-phenyltetrahydro-1,3-oxazin-2-one ⇌ H+ + NADH + 5-Phenyl-1,3-oxazinane-2,4-dione  (cytosol)
   Genes: OCPOBL_06535 or OCPOBL_15640

39. trans-3-Chloro-2-propene-1-ol:NAD+ oxidoreductase, EC 1.1.1.1
   NAD + trans-3-Chloro-2-propene-1-ol ⇌ H+ + NADH + 3-Chloroallyl aldehyde  (cytosol)
   Genes: OCPOBL_06535 or OCPOBL_15640

40. cis-3-Chloro-2-propene-1-ol:NAD+ oxidoreductase, EC 1.1.1.1
   NAD + cis-3-Chloro-2-propene-1-ol ⇌ H+ + NADH + cis-3-Chloroallyl aldehyde  (cytosol)
   Genes: OCPOBL_06535 or OCPOBL_15640

41. 3-Butyn-1-al:NAD+ oxidoreductase, EC 1.2.1.3, 1.1.1.70
   H2O + NAD + 3-Butyn-1-al ⇌ 2 H+ + NADH + 3-Butynoate  (cytosol)
   Genes: OCPOBL_10960 or OCPOBL_13455

42. ALDEHYDE DEHYDROGENASE, EC 1.2.1.3, 1.1.1.70
   H2O + NAD + 2-Oxopropanal → Pyruvate + 2 H+ + NADH  (cytosol)
   Genes: OCPOBL_10960 or OCPOBL_13455

Subsystem: serotonin degradation